SRR9220210.asm1 (Gibbons-Lab/2021_microbiome_course_data): PHAs Metabolism
Organism: an organism or community that the file does not name
23 reactions and 1 gene.
The model file names no subsystems; reactions are grouped by the subsystem or pathway that their identifiers have in BiGG, VMH, KEGG or MetaCyc, so a group may be only a fragment of its pathway.

reaction | equation | compartment | EC | gene rule | PMID
3HAACOAT80: 3 Hydroxyacyl ACPCoA Transacylase | (R)-3-Hydroxyoctanoyl-[acyl-carrier protein] + CoA ⇌ Acyl carrier protein + (R)-Hydroxyoctanoyl-CoA | cytosol | - | - | -
RECOAH3: 3 hydroxyacyl Coa dehydratase   3R  3 hydroxyoctanoyl CoA | (R)-Hydroxyoctanoyl-CoA ⇌ H2O + Trans-Oct-2-enoyl-CoA | cytosol | - | - | -
RHACOAR80: 3R  3 Hydroxyacyl CoANADP oxidoreductase | 3-Oxooctanoyl-CoA + H+ + NADPH ⇌ (R)-Hydroxyoctanoyl-CoA + NADP+ | cytosol | 1.1.1.36 | k141_13_44 | -
RHACOAR100: 3R  3 Hydroxyacyl CoANADP oxidoreductase | 3-Oxodecanoyl-CoA + H+ + NADPH ⇌ (R)-Hydroxydecanoyl-CoA + NADP+ | cytosol | 1.1.1.36 | k141_13_44 | -
RHACOAR120: R  Hydroxyacyl CoANADP oxidoreductase | 3-Oxododecanoyl-CoA + H+ + NADPH ⇌ (R)-3-Hydroxydodecanoyl-CoA + NADP+ | cytosol | - | k141_13_44 | -
RHACOAR121d5: R  Hydroxyacyl CoANADP oxidoreductase | 3 oxo 5Z dodedecenyl CoA + H+ + NADPH ⇌ (R)-Hydroxydodecanoyl-5-en-CoA + NADP+ | cytosol | - | k141_13_44 | -
RHACOAR121d6: R  Hydroxyacyl CoANADP oxidoreductase | 3 oxo 6Z dodedecenyl CoA + H+ + NADPH ⇌ 3 hydroxy 6Z dodedecenyl CoA + NADP+ | cytosol | - | k141_13_44 | -
RHACOAR140: 3R  3 Hydroxyacyl CoANADP oxidoreductase | 3-Oxotetradecanoyl-CoA + H+ + NADPH ⇌ (R)-3-hydroxytetradecanoyl-coa + NADP+ | cytosol | 1.1.1.36 | k141_13_44 | -
RECOAH6: 3 hydroxyacyl Coa dehydratase   3R  3 hydroxytetradecanoyl CoA | (R)-3-hydroxytetradecanoyl-coa ⇌ H2O + Trans-Tetradec-2-enoyl-CoA | cytosol | - | - | -
RHACOAR141d5: R  Hydroxyacyl CoANADP oxidoreductase | 3 oxo 5Z tetradecenyl CoA + H+ + NADPH ⇌ 3 hydroxy 5Z tetradecenyl CoA + NADP+ | cytosol | - | k141_13_44 | -
RHACOAR141d7: R  Hydroxyacyl CoANADP oxidoreductase | 3 oxo 7Z tetradecenyl CoA + H+ + NADPH ⇌ (R)-3-hydroxy-cis-myristol-7-eoyl-CoA + NADP+ | cytosol | - | k141_13_44 | -
RHACOAR142: R  Hydroxyacyl CoANADP oxidoreductase | 3 oxo 5Z 8Z tetradec dienyl CoA + H+ + NADPH ⇌ 3 hydroxy 5Z 8Z tetradecedienyl CoA + NADP+ | cytosol | - | k141_13_44 | -
RHACOAR60: 3R  3 Hydroxyacyl CoANADP oxidoreductase | 3-Oxohexanoyl-CoA + H+ + NADPH ⇌ (R)-Hydroxyhexanoyl-CoA + NADP+ | cytosol | 1.1.1.36 | k141_13_44 | -
RHACOAR70: 3R  3 Hydroxyacyl CoANADP oxidoreductase | 3 oxoheptanoyl CoA + H+ + NADPH ⇌ 3 Hydroxyheptanoyl CoA + NADP+ | cytosol | - | k141_13_44 | -
RHACOAR90: 3R  3 Hydroxyacyl CoANADP oxidoreductase | 3 Oxononanoyl CoA + H+ + NADPH ⇌ 3 Hydroxynonanoyl CoA + NADP+ | cytosol | - | k141_13_44 | -
RHACOARP100: R  Hydroxyacyl CoANADP oxidoreductase | 3 Oxophenyldecanoyl CoA + H+ + NADPH ⇌ 3 Hydroxyphenyldecanoyl CoA + NADP+ | cytosol | - | k141_13_44 | -
RHACOARP40: R  Hydroxyacyl CoANADP oxidoreductase | 3 Oxophenylbutanoyl CoA + H+ + NADPH ⇌ 3 Hydroxyphenylbutanoyl CoA + NADP+ | cytosol | - | k141_13_44 | -
RHACOARP50: R  Hydroxyacyl CoANADP oxidoreductase | 3 Oxophenylpentanoyl CoA + H+ + NADPH ⇌ 3 Hydroxyphenylpentanoyl CoA + NADP+ | cytosol | - | k141_13_44 | -
RHACOARP60: R  Hydroxyacyl CoANADP oxidoreductase | 3 Oxophenylhexanoyl CoA + H+ + NADPH ⇌ 3 Hydroxyphenylhexanoyl CoA + NADP+ | cytosol | - | k141_13_44 | -
RHACOARP70: R  Hydroxyacyl CoANADP oxidoreductase | 3 Oxophenylheptanoyl CoA + H+ + NADPH ⇌ 3 Hydroxyphenylheptanoyl CoA + NADP+ | cytosol | - | k141_13_44 | -
RHACOARP80: R  Hydroxyacyl CoANADP oxidoreductase | 3 Oxophenyloctanoyl CoA + H+ + NADPH ⇌ 3 Hydroxyphenyloctanoyl CoA + NADP+ | cytosol | - | k141_13_44 | -
RHACOARP90: R  Hydroxyacyl CoANADP oxidoreductase | 3 Oxophenylnonanoyl CoA + H+ + NADPH ⇌ 3 Hydroxyphenylnonanoyl CoA + NADP+ | cytosol | - | k141_13_44 | -
RHACOART60: R  Hydroxyacyl CoANADP oxidoreductase | 3 Oxo 6 acetylthiohexanoyl CoA + H+ + NADPH ⇌ 3 Hydroxy 6 acetylthiohexanoyl CoA + NADP+ | cytosol | - | k141_13_44 | -